Pathway: Metabolic pathways - Roseburia faecis (part 3 of 4)
KEGG pathway rfc01100
Organism: Roseburia faecis (Prokaryotes > Bacteria > Clostridia > Roseburia)
Genes are placed on KEGG's reference pathway by orthology. The organism may not use every step.

Isoleucine biosynthesis, pyruvate => 2-oxobutanoate (module M00535, partly present):
3. 2-Methylmaleate <=> D-erythro-3-Methylmalate. 2-Methylmaleate + H2O <=> D-erythro-3-Methylmalate (R03898, EC 4.2.1.35). Catalysed by 3-isopropylmalate/(R)-2-methylmalate dehydratase large subunit: leuC; 3-isopropylmalate/(R)-2-methylmalate dehydratase small subunit: leuD.
4. D-erythro-3-Methylmalate <=> 2-Oxobutanoate. 2-Oxobutanoate + CO2 + NADH + H+ <=> D-erythro-3-Methylmalate + NAD+ (R00994, EC 1.1.1.85). Catalysed by 3-isopropylmalate dehydrogenase: leuB.

Fatty acid biosynthesis, initiation (module M00082, partly present):
1. Acetyl-CoA <=> Malonyl-CoA. Reaction R00742. No gene is listed for this step.
2. Malonyl-CoA <=> Malonyl-[acyl-carrier protein]. Malonyl-CoA + Acyl-carrier protein <=> CoA + Malonyl-[acyl-carrier protein] (R01626, EC 2.3.1.39). Catalysed by [acyl-carrier-protein] S-malonyltransferase: fabD (ACIRUI_09420).
3. From the substrate of step 1: Acetyl-CoA <=> Acetyl-[acyl-carrier protein]. Reaction R01624. No gene is listed for this step.
4. Acetyl-[acyl-carrier protein] + Malonyl-[acyl-carrier protein] <=> Acetoacetyl-[acp]. Reaction R04355 (fabF), as in step 1 of module M00083.
- Alternative to steps 3-4: Acetyl-CoA + Malonyl-[acyl-carrier protein] <=> Acetoacetyl-[acp]. Acetyl-CoA + Malonyl-[acyl-carrier protein] <=> Acetoacetyl-[acp] + CoA + CO2 (R10707, EC 2.3.1.180). Catalysed by 3-oxoacyl-[acyl-carrier-protein] synthase III: ACIRUI_09395.

Cysteine biosynthesis, methionine => cysteine (module M00609, partly present):
1. L-Methionine <=> S-Adenosyl-L-methionine. Orthophosphate + Diphosphate + S-Adenosyl-L-methionine <=> ATP + L-Methionine + H2O (R00177, EC 2.5.1.6). Catalysed by S-adenosylmethionine synthetase: metK (ACIRUI_14885).
2. S-Adenosyl-L-methionine <=> S-Adenosyl-L-homocysteine. Reaction R10404. No gene is listed for this step.
3. S-Adenosyl-L-homocysteine <=> S-Ribosyl-L-homocysteine. S-Adenosyl-L-homocysteine + H2O <=> S-Ribosyl-L-homocysteine + Adenine (R00194, EC 3.2.2.9). Catalysed by adenosylhomocysteine nucleosidase: ACIRUI_06920.
4. S-Ribosyl-L-homocysteine <=> L-Homocysteine. S-Ribosyl-L-homocysteine <=> (S)-4,5-Dihydroxypentane-2,3-dione + L-Homocysteine (R01291, EC 4.4.1.21). Catalysed by S-ribosylhomocysteine lyase: ACIRUI_06925.
5. L-Homocysteine <=> L-Cystathionine. Reaction R10305. No gene is listed for this step.
6. L-Cystathionine <=> L-Cysteine. Reaction R01001. No gene is listed for this step.

Polyamine biosynthesis, arginine => agmatine => putrescine => spermidine (module M00133, partly present):
1. L-Arginine <=> Agmatine. L-Arginine <=> Agmatine + CO2 (R00566, EC 4.1.1.19). Catalysed by arginine decarboxylase: ACIRUI_15030.
2. Agmatine <=> Putrescine. Reaction R01157. No gene is listed for this step.
3. New starting compound: S-Adenosyl-L-methionine <=> S-Adenosylmethioninamine. Reaction R00178. No gene is listed for this step.
4. S-Adenosylmethioninamine + Putrescine <=> Spermidine. S-Adenosylmethioninamine + Putrescine <=> 5'-Methylthioadenosine + Spermidine (R01920, EC 2.5.1.16). Catalysed by spermidine synthase: speE (ACIRUI_15035).

Further reactions:
- Hexanoyl-CoA <=> trans-Hex-2-enoyl-CoA. Hexanoyl-CoA + FAD <=> trans-Hex-2-enoyl-CoA + FADH2 (R04751, EC 1.3.8.1). Catalysed by butyryl-CoA dehydrogenase: ACIRUI_07810.
- 3-Oxohexanoyl-CoA <=> Butanoyl-CoA + Acetyl-CoA. Acetyl-CoA + Butanoyl-CoA <=> CoA + 3-Oxohexanoyl-CoA (R01177, EC 2.3.1.9). Catalysed by acetyl-CoA C-acetyltransferase: ACIRUI_07820.
- Butanoyl-CoA <=> Crotonoyl-CoA. Butanoyl-CoA + FAD <=> FADH2 + Crotonoyl-CoA (R01175, EC 1.3.8.1). Catalysed by butyryl-CoA dehydrogenase: ACIRUI_07810.
- Crotonoyl-CoA <=> (S)-3-Hydroxybutanoyl-CoA. (S)-3-Hydroxybutanoyl-CoA <=> Crotonoyl-CoA + H2O (R03026, EC 4.2.1.150). Catalysed by short-chain-enoyl-CoA hydratase: ACIRUI_15855.
- Acetoacetyl-CoA <=> Acetyl-CoA. 2 Acetyl-CoA <=> CoA + Acetoacetyl-CoA (R00238, EC 2.3.1.9). Catalysed by acetyl-CoA C-acetyltransferase: ACIRUI_07820.
- Fumarate <=> (S)-Malate. (S)-Malate <=> Fumarate + H2O (R01082, EC 4.2.1.2). Catalysed by fumarate hydratase subunit alpha: ACIRUI_11495; fumarate hydratase subunit beta: ACIRUI_11500.
- 4-Hydroxy-2-oxopentanoate <=> Pyruvate + Acetaldehyde. Acetaldehyde + Pyruvate <=> 4-Hydroxy-2-oxopentanoate (R00750, EC 4.1.3.39). Catalysed by 4-hydroxy 2-oxovalerate aldolase: ACIRUI_00775.
- Acetyl-CoA <=> Pyruvate. 2 Reduced ferredoxin + Acetyl-CoA + CO2 + 2 H+ <=> 2 Oxidized ferredoxin + Pyruvate + CoA (R01196, EC 1.2.7.1). Catalysed by pyruvate-ferredoxin/flavodoxin oxidoreductase: nifJ (ACIRUI_05000).
- Acetyl-CoA <=> Pyruvate. Pyruvate + CoA + Oxidized flavodoxin <=> Acetyl-CoA + CO2 + Reduced flavodoxin (R10866, EC 1.2.8.1). Catalysed by pyruvate-ferredoxin/flavodoxin oxidoreductase: nifJ.
- Pyruvate <=> Phosphoenolpyruvate. ATP + Pyruvate + Orthophosphate <=> AMP + Phosphoenolpyruvate + Diphosphate (R00206, EC 2.7.9.1). Catalysed by pyruvate, orthophosphate dikinase: ppdK (ACIRUI_04770).
- 2-Oxoglutarate <=> L-Glutamate. L-Glutamate + NADP+ + H2O <=> 2-Oxoglutarate + Ammonia + NADPH + H+ (R00248, EC 1.4.1.13, 1.4.1.4). Catalysed by glutamate dehydrogenase (NADP+): gdhA (ACIRUI_09385); glutamate synthase (NADPH) large chain: gltB (ACIRUI_01865); glutamate synthase (NADPH) small chain: ACIRUI_01870, gltA (ACIRUI_04495).
- D-Erythrose 4-phosphate + Glycerone phosphate <=> Sedoheptulose 1,7-bisphosphate. Sedoheptulose 1,7-bisphosphate <=> Glycerone phosphate + D-Erythrose 4-phosphate (R01829, EC 4.1.2.13). Catalysed by fructose-bisphosphate aldolase, class II: fba.
- Dihydropteroate <=> Dihydrofolate. ATP + Dihydropteroate + L-Glutamate <=> ADP + Orthophosphate + Dihydrofolate (R02237, EC 6.3.2.12, 6.3.2.17). Catalysed by dihydrofolate synthase / folylpolyglutamate synthase: ACIRUI_16555.
- Dihydrofolate <=> Tetrahydrofolate. Tetrahydrofolate + NAD+ <=> Dihydrofolate + NADH + H+ (R00936, EC 1.5.1.3). Catalysed by dihydrofolate reductase: ACIRUI_05445.
- Dihydrofolate <=> Tetrahydrofolate. Tetrahydrofolate + NADP+ <=> Dihydrofolate + NADPH + H+ (R00939, EC 1.5.1.3). Catalysed by dihydrofolate reductase: ACIRUI_05445.
- 5'-Methylthioadenosine <=> 5-Methylthio-D-ribose. 5'-Methylthioadenosine + H2O <=> Adenine + 5-Methylthio-D-ribose (R01401, EC 3.2.2.9). Catalysed by adenosylhomocysteine nucleosidase: ACIRUI_06920.
- 5'-Methylthioadenosine <=> S-Methyl-5-thio-D-ribose 1-phosphate. 5'-Methylthioadenosine + Orthophosphate <=> Adenine + S-Methyl-5-thio-D-ribose 1-phosphate (R01402, EC 2.4.2.28). Catalysed by purine-nucleoside/S-methyl-5'-thioadenosine phosphorylase / adenosine deaminase: pgeF (ACIRUI_01540).
- CTP + D-Ribitol 5-phosphate <=> CDP-ribitol. CTP + D-Ribitol 5-phosphate <=> Diphosphate + CDP-ribitol (R02921, EC 2.7.7.40). Catalysed by D-ribitol-5-phosphate cytidylyltransferase: ACIRUI_07015.
- D-Glycerate <=> 2-Phospho-D-glycerate. D-Glycerate + ATP <=> 2-Phospho-D-glycerate + ADP (R08572, EC 2.7.1.165). Catalysed by glycerate 2-kinase: ACIRUI_12520.
- alpha-D-Glucose 6-phosphate <=> beta-D-Glucose 6-phosphate (R02739, EC 5.3.1.9). Catalysed by glucose-6-phosphate isomerase: ACIRUI_09840.
- L-Glutamate <=> L-Glutamyl-tRNA(Glu). tRNA(Glu) + L-Glutamate + ATP <=> L-Glutamyl-tRNA(Glu) + Diphosphate + AMP (R05578, EC 6.1.1.17). Catalysed by glutamyl-tRNA synthetase: gltX (ACIRUI_02390).
- 2-Phosphoglycolate <=> Glycolate. 2-Phosphoglycolate + H2O <=> Glycolate + Orthophosphate (R01334, EC 3.1.3.18). Catalysed by phosphoglycolate phosphatase: ACIRUI_01605, ACIRUI_16485.
- Uridine <=> alpha-D-Ribose 1-phosphate. Uridine + Orthophosphate <=> Uracil + alpha-D-Ribose 1-phosphate (R01876, EC 2.4.2.3). Catalysed by uridine phosphorylase: udp (ACIRUI_04985).
- Guanosine <=> alpha-D-Ribose 1-phosphate. Guanosine + Orthophosphate <=> Guanine + alpha-D-Ribose 1-phosphate (R02147, EC 2.4.2.1). Catalysed by purine-nucleoside phosphorylase: ACIRUI_04550; purine-nucleoside/S-methyl-5'-thioadenosine phosphorylase / adenosine deaminase: pgeF.
- Xylitol <=> D-Xylulose. Xylitol + NAD+ <=> D-Xylulose + NADH + H+ (R01896, EC 1.1.1.14). Catalysed by L-iditol 2-dehydrogenase: ACIRUI_06750, ACIRUI_07010.
- D-Xylulose <=> D-Xylulose 5-phosphate. ATP + D-Xylulose <=> ADP + D-Xylulose 5-phosphate (R01639, EC 2.7.1.17). Catalysed by xylulokinase: xylB (ACIRUI_16075).
- N-Succinyl-2-L-amino-6-oxoheptanedioate <=> N-Succinyl-LL-2,6-diaminoheptanedioate. N-Succinyl-LL-2,6-diaminoheptanedioate + 2-Oxoglutarate <=> N-Succinyl-2-L-amino-6-oxoheptanedioate + L-Glutamate (R04475, EC 2.6.1.17). Catalysed by acetylornithine/N-succinyldiaminopimelate aminotransferase: ACIRUI_01725.
- (3S)-3-Hydroxyadipyl-CoA <=> 3-Oxoadipyl-CoA. (3S)-3-Hydroxyadipyl-CoA + NAD+ <=> 3-Oxoadipyl-CoA + NADH + H+ (R06941, EC 1.1.1.157). Catalysed by 3-hydroxybutyryl-CoA dehydrogenase: ACIRUI_07815.
- Oxaloacetate + Propanoyl-CoA <=> 2-Methylcitrate. 2-Methylcitrate + CoA <=> Propanoyl-CoA + Oxaloacetate + H2O (R00931, EC 2.3.3.5). Catalysed by 2-methylcitrate synthase: ACIRUI_05505.
- L-Leucine <=> 4-Methyl-2-oxopentanoate. L-Leucine + 2-Oxoglutarate <=> 4-Methyl-2-oxopentanoate + L-Glutamate (R01090, EC 2.6.1.42). Catalysed by branched-chain amino acid aminotransferase: ACIRUI_16575.
- Oxaloacetate <=> L-Aspartate. L-Aspartate + 2-Oxoglutarate <=> Oxaloacetate + L-Glutamate (R00355, EC 2.6.1.1). Catalysed by aspartate aminotransferase: ACIRUI_09275.
- Anthraniloyl-CoA <=> 2-Methylquinolin-4-ol. Anthraniloyl-CoA + 2 Malonyl-CoA <=> 2-Methylquinolin-4-ol + 3 CO2 + 3 CoA (R12049, EC 2.3.1.-). Catalysed by acyl carrier protein: acpP (ACIRUI_01450), acpP (ACIRUI_09430).
- Indoleglycerol phosphate <=> Indole. Indoleglycerol phosphate <=> Indole + D-Glyceraldehyde 3-phosphate (R02340, EC 4.2.1.20). Catalysed by tryptophan synthase alpha chain: trpA; tryptophan synthase beta chain: trpB.
- Nitrogen <=> Ammonia. 16 ATP + Nitrogen + 8 Reduced ferredoxin + 8 H+ + 16 H2O <=> 16 Orthophosphate + 16 ADP + 8 Oxidized ferredoxin + 2 Ammonia + Hydrogen (R05185, EC 1.18.6.1). Catalysed by nitrogenase iron protein NifH: ACIRUI_00490, ACIRUI_00530.
- 5,10-Methylenetetrahydrofolate <=> 5-Methyltetrahydrofolate. 5-Methyltetrahydrofolate + NAD+ <=> 5,10-Methylenetetrahydrofolate + NADH + H+ (R07168, EC 1.5.1.54). Catalysed by methylenetetrahydrofolate reductase (NADH): metF (ACIRUI_01670), metF (ACIRUI_11830).
- 2-Oxo-3-hydroxy-4-phosphobutanoate <=> O-Phospho-4-hydroxy-L-threonine. O-Phospho-4-hydroxy-L-threonine + 2-Oxoglutarate <=> 2-Oxo-3-hydroxy-4-phosphobutanoate + L-Glutamate (R05085, EC 2.6.1.52). Catalysed by phosphoserine aminotransferase: serC.
- Adenosine <=> Inosine. Adenosine + H2O <=> Inosine + Ammonia (R01560, EC 3.5.4.4). Catalysed by adenosine deaminase: add (ACIRUI_04970); purine-nucleoside/S-methyl-5'-thioadenosine phosphorylase / adenosine deaminase: pgeF.
- Inosine <=> Hypoxanthine. Inosine + Orthophosphate <=> Hypoxanthine + alpha-D-Ribose 1-phosphate (R01863, EC 2.4.2.1). Catalysed by purine-nucleoside phosphorylase: ACIRUI_04550; purine-nucleoside/S-methyl-5'-thioadenosine phosphorylase / adenosine deaminase: pgeF.
- Thiamin monophosphate <=> Thiamine. Thiamin monophosphate + H2O <=> Thiamine + Orthophosphate (R02135, EC 3.1.3.100). Catalysed by ribosome biogenesis GTPase / thiamine phosphate phosphatase: rsgA (ACIRUI_00330).
- Thiamine <=> Thiamin diphosphate. ATP + Thiamine <=> AMP + Thiamin diphosphate (R00619, EC 2.7.6.2). Catalysed by thiamine pyrophosphokinase: ACIRUI_00340.
- Dethiobiotin <=> Biotin. Dethiobiotin + Sulfur donor + 2 S-Adenosyl-L-methionine + 2 e- + 2 H+ <=> Biotin + 2 L-Methionine + 2 5'-Deoxyadenosine (R01078, EC 2.8.1.6). Catalysed by biotin synthase: hydE (ACIRUI_05385), bioB (ACIRUI_14595).
- Starch <=> Maltodextrin. Starch + n H2O <=> (n+1) Maltodextrin (R11261, EC 3.2.1.68). Catalysed by isoamylase: ACIRUI_02405, ACIRUI_07740.
- L-Threonine <=> 2-Oxobutanoate. L-Threonine <=> 2-Oxobutanoate + Ammonia (R00996, EC 4.3.1.19). Catalysed by threonine dehydratase: ilvA (ACIRUI_01470).
- dUTP <=> dUMP. dUTP + H2O <=> dUMP + Diphosphate (R02100, EC 3.6.1.23). Catalysed by dUTP diphosphatase: ACIRUI_01575.
- dUMP <=> dTMP. dUMP + 5,10-Methylenetetrahydrofolate <=> Dihydrofolate + dTMP (R02101, EC 2.1.1.45). Catalysed by thymidylate synthase: thyA (ACIRUI_05450).
- Ammonia <=> L-Glutamine. ATP + L-Glutamate + Ammonia <=> ADP + Orthophosphate + L-Glutamine (R00253, EC 6.3.1.2). Catalysed by glutamine synthetase: glnA (ACIRUI_06550), ACIRUI_07195.
- Propanoyl-CoA <=> Propenoyl-CoA. Electron-transferring flavoprotein + Propanoyl-CoA <=> Reduced electron-transferring flavoprotein + Propenoyl-CoA (R04432, EC 1.3.8.1). Catalysed by butyryl-CoA dehydrogenase: ACIRUI_07810.
- L-Ribulose 5-phosphate <=> D-Xylulose 5-phosphate (R05850, EC 5.1.3.4). Catalysed by L-ribulose-5-phosphate 4-epimerase: ACIRUI_12850.
- GTP <=> (8S)-3',8-Cyclo-7,8-dihydroguanosine 5'-triphosphate. GTP + S-Adenosyl-L-methionine + Reduced acceptor <=> (8S)-3',8-Cyclo-7,8-dihydroguanosine 5'-triphosphate + 5'-Deoxyadenosine + L-Methionine + Acceptor (R09394, EC 4.1.99.22). Catalysed by GTP 3',8-cyclase: ACIRUI_07475.
- (8S)-3',8-Cyclo-7,8-dihydroguanosine 5'-triphosphate <=> Precursor Z. (8S)-3',8-Cyclo-7,8-dihydroguanosine 5'-triphosphate + H2O <=> Precursor Z + Diphosphate (R11372, EC 4.6.1.17). Catalysed by cyclic pyranopterin monophosphate synthase: moaC (ACIRUI_07490).
- Molybdopterin <=> Adenylated molybdopterin. ATP + Molybdopterin <=> Diphosphate + Adenylated molybdopterin (R09726, EC 2.7.7.75). Catalysed by molybdopterin adenylyltransferase: ACIRUI_07485.
- L-Serine <=> Pyruvate. L-Serine <=> Pyruvate + Ammonia (R00220, EC 4.3.1.19). Catalysed by threonine dehydratase: ilvA.
- S-Adenosyl-L-methionine <=> S-Adenosyl-L-homocysteine. S-Adenosyl-L-methionine + DNA cytosine <=> S-Adenosyl-L-homocysteine + 5-Methylcytosine in DNA (R04858, EC 2.1.1.37). Catalysed by DNA (cytosine-5)-methyltransferase 1: ACIRUI_04730, ACIRUI_04735, dcm (ACIRUI_14540).
- Sulfate <=> Adenylyl sulfate. ATP + Sulfate <=> Diphosphate + Adenylyl sulfate (R00529, EC 2.7.7.4). Catalysed by bifunctional enzyme CysN/CysC: ACIRUI_08465; sulfate adenylyltransferase subunit 2: cysD (ACIRUI_08470).
- Adenylyl sulfate <=> 3'-Phosphoadenylyl sulfate. ATP + Adenylyl sulfate <=> ADP + 3'-Phosphoadenylyl sulfate (R00509, EC 2.7.1.25). Catalysed by adenylylsulfate kinase: cysC (ACIRUI_11615); bifunctional enzyme CysN/CysC: ACIRUI_08465.
- Sulfite <=> Hydrogen sulfide. Hydrogen sulfide + 3 NADP+ + 3 H2O <=> Sulfite + 3 NADPH + 3 H+ (R00858, EC 1.8.1.2). Catalysed by anaerobic sulfite reductase subunit C: ACIRUI_08455.
- Adenylyl sulfate <=> Sulfite. AMP + Sulfite + FAD <=> Adenylyl sulfate + FADH2 (R08553, EC 1.8.99.2). Catalysed by adenylylsulfate reductase, subunit A: ACIRUI_08480; adenylylsulfate reductase, subunit B: ACIRUI_08475.
- 1-Acyl-sn-glycerol 3-phosphate <=> Phosphatidate. Phosphatidate + CoA <=> 1-Acyl-sn-glycerol 3-phosphate + Acyl-CoA (R02241, EC 2.3.1.51). Catalysed by 1-acyl-sn-glycerol-3-phosphate acyltransferase: ACIRUI_03235, ACIRUI_09330.
- (S)-1-Pyrroline-5-carboxylate <=> L-Proline. L-Proline + NAD+ <=> (S)-1-Pyrroline-5-carboxylate + NADH + H+ (R01248, EC 1.5.1.2). Catalysed by pyrroline-5-carboxylate reductase: proC.
- alpha-D-Glucose 6-phosphate <=> D-Glucose 1-phosphate. D-Glucose 1-phosphate <=> alpha-D-Glucose 6-phosphate (R00959, EC 5.4.2.2). Catalysed by phosphoglucomutase: ACIRUI_06960, ACIRUI_15085.
- Phosphatidate <=> CDP-diacylglycerol. CTP + Phosphatidate <=> Diphosphate + CDP-diacylglycerol (R01799, EC 2.7.7.41). Catalysed by phosphatidate cytidylyltransferase: ACIRUI_02660.
- L-Arogenate <=> L-Phenylalanine. L-Arogenate <=> L-Phenylalanine + H2O + CO2 (R00691, EC 4.2.1.51). Catalysed by chorismate mutase / prephenate dehydratase: pheA.
- 2,4-Diacetamido-2,4,6-trideoxy-D-mannopyranose <=> N,N'-Diacetyllegionaminate. 2,4-Diacetamido-2,4,6-trideoxy-D-mannopyranose + Phosphoenolpyruvate + H2O <=> N,N'-Diacetyllegionaminate + Orthophosphate (R10304, EC 2.5.1.101). Catalysed by N,N'-diacetyllegionaminate synthase: neuB (ACIRUI_13655).
- UDP-alpha-D-galactose <=> UDP-alpha-D-galactofuranose (R00505, EC 5.4.99.9). Catalysed by UDP-galactopyranose mutase: glf (ACIRUI_05920), glf (ACIRUI_14245), glf (ACIRUI_14455).
- D-Ribose 5-phosphate <=> 5-Phospho-alpha-D-ribose 1-diphosphate. ATP + D-Ribose 5-phosphate <=> AMP + 5-Phospho-alpha-D-ribose 1-diphosphate (R01049, EC 2.7.6.1). Catalysed by ribose-phosphate pyrophosphokinase: ACIRUI_14820.
- D-Ribose 5-phosphate + D-Glyceraldehyde 3-phosphate + L-Glutamine <=> Pyridoxal phosphate. D-Ribose 5-phosphate + D-Glyceraldehyde 3-phosphate + L-Glutamine <=> Pyridoxal phosphate + L-Glutamate + 3 H2O + Orthophosphate (R10089, EC 4.3.3.6). Catalysed by pyridoxal 5'-phosphate synthase pdxS subunit: pdxS (ACIRUI_15980); pyridoxal 5'-phosphate synthase pdxT subunit: pdxT (ACIRUI_15975).
- Malonyl-[acyl-carrier protein] + Hexadecanoyl-[acp] <=> 3-Oxostearoyl-[acp]. Hexadecanoyl-[acp] + Malonyl-[acyl-carrier protein] <=> 3-Oxostearoyl-[acp] + Acyl-carrier protein + CO2 (R07762, EC 2.3.1.179). Catalysed by 3-oxoacyl-[acyl-carrier-protein] synthase II: fabF.
- 3-Oxostearoyl-[acp] <=> (3R)-3-Hydroxyoctadecanoyl-[acyl-carrier protein]. 3-Oxostearoyl-[acp] + NADPH + H+ <=> (3R)-3-Hydroxyoctadecanoyl-[acyl-carrier protein] + NADP+ (R07763, EC 1.1.1.100). Catalysed by 3-oxoacyl-[acyl-carrier protein] reductase: ymfI, fabG, ACIRUI_13555.
- (3R)-3-Hydroxyoctadecanoyl-[acyl-carrier protein] <=> (2E)-Octadecenoyl-[acp]. (3R)-3-Hydroxyoctadecanoyl-[acyl-carrier protein] <=> (2E)-Octadecenoyl-[acp] + H2O (R07764, EC 2.3.1.-, 4.2.1.-). Catalysed by 3-hydroxyacyl-[acyl-carrier-protein] dehydratase: fabZ.
- (2E)-Octadecenoyl-[acp] <=> Octadecanoyl-[acyl-carrier protein]. (2E)-Octadecenoyl-[acp] + NADH + H+ <=> Octadecanoyl-[acyl-carrier protein] + NAD+ (R07765, EC 1.3.1.9). Catalysed by enoyl-[acyl-carrier protein] reductase II: fabK.
- CoA <=> Acyl-carrier protein. CoA + Apo-[acyl-carrier protein] <=> Adenosine 3',5'-bisphosphate + Acyl-carrier protein (R01625, EC 2.7.8.-). Catalysed by 4'-phosphopantetheinyl transferase: ACIRUI_01660.
- Acetoacetyl-CoA <=> (S)-3-Hydroxybutanoyl-CoA. (S)-3-Hydroxybutanoyl-CoA + NADP+ <=> Acetoacetyl-CoA + NADPH + H+ (R01976, EC 1.1.1.157). Catalysed by 3-hydroxybutyryl-CoA dehydrogenase: ACIRUI_07815.
- Propanoyl-CoA <=> Propanoyl phosphate. Propanoyl-CoA + Orthophosphate <=> Propanoyl phosphate + CoA (R00921, EC 2.3.1.8). Catalysed by phosphate acetyltransferase: pta.
- Fumarate <=> L-Aspartate. L-Aspartate <=> Fumarate + Ammonia (R00490, EC 4.3.1.1). Catalysed by aspartate ammonia-lyase: ACIRUI_12955.
- L-Glutamate <=> L-Glutamine. L-Glutamine + H2O <=> L-Glutamate + Ammonia (R00256, EC 6.3.5.5). Catalysed by carbamoyl-phosphate synthase large subunit: carB; carbamoyl-phosphate synthase small subunit: ACIRUI_08660.
- L-Glutamate <=> D-Glutamate (R00260, EC 5.1.1.3). Catalysed by glutamate racemase: murI (ACIRUI_07280).
- 2-Oxoglutarate <=> L-Glutamate. 2 L-Glutamate + NADP+ <=> L-Glutamine + 2-Oxoglutarate + NADPH + H+ (R00114, EC 1.4.1.13). Catalysed by glutamate synthase (NADPH) large chain: gltB; glutamate synthase (NADPH) small chain: ACIRUI_01870, gltA.
- (4R)-4-Hydroxy-2-oxoglutarate <=> L-erythro-4-Hydroxyglutamate. L-erythro-4-Hydroxyglutamate + 2-Oxoglutarate <=> (4R)-4-Hydroxy-2-oxoglutarate + L-Glutamate (R05052, EC 2.6.1.1). Catalysed by aspartate aminotransferase: ACIRUI_09275.
- Pyridoxine <=> Pyridoxine phosphate. ATP + Pyridoxine <=> ADP + Pyridoxine phosphate (R01909, EC 2.7.1.35). Catalysed by pyridoxine kinase: ACIRUI_13290.
- Glycine <=> L-Threonine. L-Threonine <=> Glycine + Acetaldehyde (R00751, EC 4.1.2.48). Catalysed by threonine aldolase: ACIRUI_10660.
- Ammonia <=> Hydroxylamine. Ammonia + NAD+ + H2O <=> Hydroxylamine + NADH + H+ (R00143, EC 1.7.99.1). Catalysed by hydroxylamine reductase: hcp (ACIRUI_13125).
- Ammonia <=> Carbamoyl phosphate. ATP + Ammonia + HCO3- <=> ADP + Carbamoyl phosphate + H2O (R00150, EC 2.7.2.2). Catalysed by carbamate kinase: arcC (ACIRUI_06930).
- Acetyl phosphate <=> Acetate. Acetyl phosphate + H2O <=> Acetate + Orthophosphate (R00317, EC 3.6.1.7). Catalysed by acylphosphatase: ACIRUI_09270.
- Pyruvate <=> Acetyl-CoA. Acetyl-CoA + Formate <=> CoA + Pyruvate (R00212, EC 2.3.1.54). Catalysed by formate C-acetyltransferase: pflB (ACIRUI_13995).
- Pyruvate <=> (S)-Lactate. (S)-Lactate + NAD+ <=> Pyruvate + NADH + H+ (R00703, EC 1.1.1.27). Catalysed by L-lactate dehydrogenase: ACIRUI_06830.
- Pyruvate <=> L-Cysteine. L-Cysteine + H2O <=> Hydrogen sulfide + Pyruvate + Ammonia (R00782, EC 4.4.1.13). Catalysed by cysteine-S-conjugate beta-lyase: ACIRUI_06525.
- L-Cystine <=> Thiocysteine. L-Cystine + H2O <=> Pyruvate + Ammonia + Thiocysteine (R02408, EC 4.4.1.13). Catalysed by cysteine-S-conjugate beta-lyase: ACIRUI_06525.
- L-Cysteate <=> 3-Sulfopyruvate. L-Cysteate + 2-Oxoglutarate <=> 3-Sulfopyruvate + L-Glutamate (R02433, EC 2.6.1.1). Catalysed by aspartate aminotransferase: ACIRUI_09275.
- D-Alanine <=> D-Alanyl-D-alanine. ATP + 2 D-Alanine <=> ADP + Orthophosphate + D-Alanyl-D-alanine (R01150, EC 6.3.2.4). Catalysed by D-alanine-D-alanine ligase: ACIRUI_07590.
- 3-Sulfinylpyruvate <=> 3-Sulfino-L-alanine. 3-Sulfino-L-alanine + 2-Oxoglutarate <=> 3-Sulfinylpyruvate + L-Glutamate (R02619, EC 2.6.1.1). Catalysed by aspartate aminotransferase: ACIRUI_09275.
- L-Cysteine + [Enzyme]-cysteine <=> [Enzyme]-S-sulfanylcysteine. [Enzyme]-cysteine + L-Cysteine <=> [Enzyme]-S-sulfanylcysteine + L-Alanine (R07460, EC 2.8.1.7). Catalysed by cysteine desulfurase: ACIRUI_04915, ACIRUI_06300, nifS (ACIRUI_13225).
- Mercaptopyruvate <=> L-Cysteine. L-Cysteine + 2-Oxoglutarate <=> Mercaptopyruvate + Glutamate (R00896, EC 2.6.1.1). Catalysed by aspartate aminotransferase: ACIRUI_09275.
- Phosphoenolpyruvate <=> Pyruvate. Nucleoside triphosphate + Pyruvate <=> NDP + Phosphoenolpyruvate (R02320, EC 2.7.1.40). Catalysed by pyruvate kinase: pyk.
- Oxaloacetate <=> L-Aspartate. L-Aspartate + H2O + Oxygen <=> Oxaloacetate + Ammonia + Hydrogen peroxide (R00357, EC 1.4.3.16). Catalysed by L-aspartate oxidase: ACIRUI_16050.
- Oxaloacetate <=> Pyruvate. Oxaloacetate + 2 Sodium cation <=> Pyruvate + CO2 + 2 Sodium cation (R12212, EC 7.2.4.2). Catalysed by oxaloacetate decarboxylase (Na+ extruding) subunit alpha: ACIRUI_02870; carboxybiotin decarboxylase: ACIRUI_02865.
- L-Threonine O-3-phosphate <=> D-1-Aminopropan-2-ol O-phosphate. L-Threonine O-3-phosphate <=> D-1-Aminopropan-2-ol O-phosphate + CO2 (R06530, EC 4.1.1.81). Catalysed by threonine-phosphate decarboxylase: ACIRUI_09570.
- 2-Methylpropanoyl-CoA <=> 2-Methylprop-2-enoyl-CoA. 2-Methylpropanoyl-CoA + Acceptor <=> 2-Methylprop-2-enoyl-CoA + Reduced acceptor (R02661, EC 1.3.8.1). Catalysed by butyryl-CoA dehydrogenase: ACIRUI_07810.
- Mandelonitrile <=> Prunasin. Prunasin + H2O <=> Mandelonitrile + D-Glucose (R02558, EC 3.2.1.21). Catalysed by beta-glucosidase: ACIRUI_06365, ACIRUI_12635, ACIRUI_16250.
- Prunasin <=> Amygdalin. Prunasin + D-Glucose <=> Amygdalin + H2O (R02985, EC 3.2.1.21). Catalysed by beta-glucosidase: ACIRUI_06365, ACIRUI_12635, ACIRUI_16250.
- Quercetin <=> Isoquercitrin. Isoquercitrin + H2O <=> Quercetin + beta-D-Glucose (R13065, EC 3.2.1.21). Catalysed by beta-glucosidase: ACIRUI_06365, ACIRUI_12635, ACIRUI_16250.
- Glycerone phosphate <=> Methylglyoxal. Glycerone phosphate <=> Methylglyoxal + Orthophosphate (R01016, EC 4.2.3.3). Catalysed by methylglyoxal synthase: ACIRUI_03310.
- D-Fructose 6-phosphate <=> D-Fructose 1,6-bisphosphate. Diphosphate + D-Fructose 6-phosphate <=> Orthophosphate + D-Fructose 1,6-bisphosphate (R00764, EC 2.7.1.90). Catalysed by ATP-dependent phosphofructokinase / diphosphate-dependent phosphofructokinase: ACIRUI_05145, ACIRUI_13730.
- GTP <=> Guanosine 3'-diphosphate 5'-triphosphate. ATP + GTP <=> AMP + Guanosine 3'-diphosphate 5'-triphosphate (R00429, EC 2.7.6.5). Catalysed by GTP diphosphokinase / guanosine-3',5'-bis(diphosphate) 3'-diphosphatase: ACIRUI_07570; GTP pyrophosphokinase: ACIRUI_08405, ACIRUI_13280, ACIRUI_16225.
- Guanosine 3'-diphosphate 5'-triphosphate <=> Guanosine 3',5'-bis(diphosphate). Guanosine 3'-diphosphate 5'-triphosphate + H2O <=> Guanosine 3',5'-bis(diphosphate) + Orthophosphate (R03409, EC 3.6.1.11, 3.6.1.40). Catalysed by exopolyphosphatase / guanosine-5'-triphosphate,3'-diphosphate pyrophosphatase: ACIRUI_02695.
- Guanosine 3',5'-bis(diphosphate) <=> GDP. Guanosine 3',5'-bis(diphosphate) + H2O <=> GDP + Diphosphate (R00336, EC 3.1.7.2). Catalysed by GTP diphosphokinase / guanosine-3',5'-bis(diphosphate) 3'-diphosphatase: ACIRUI_07570.
- GDP <=> GTP. GTP + Pyruvate <=> GDP + Phosphoenolpyruvate (R00430, EC 2.7.1.40). Catalysed by pyruvate kinase: pyk.
- Guanine <=> GMP. GMP + Diphosphate <=> Guanine + 5-Phospho-alpha-D-ribose 1-diphosphate (R01229, EC 2.4.2.22, 2.4.2.8). Catalysed by hypoxanthine phosphoribosyltransferase: hpt (ACIRUI_14070); xanthine phosphoribosyltransferase: ACIRUI_03435.
- Xanthine <=> Xanthosine 5'-phosphate. Xanthosine 5'-phosphate + Diphosphate <=> Xanthine + 5-Phospho-alpha-D-ribose 1-diphosphate (R02142, EC 2.4.2.22, 2.4.2.8). Catalysed by hypoxanthine phosphoribosyltransferase: hpt; xanthine phosphoribosyltransferase: ACIRUI_03435.
- Xanthosine <=> Xanthine. Xanthosine + Orthophosphate <=> Xanthine + alpha-D-Ribose 1-phosphate (R02297, EC 2.4.2.1). Catalysed by purine-nucleoside phosphorylase: ACIRUI_04550.
- dGTP <=> dGMP. dGTP + H2O <=> dGMP + Diphosphate (R01855, EC 3.6.1.-). Catalysed by XTP/dITP diphosphohydrolase: ACIRUI_15500.
- dGTP <=> Deoxyguanosine. dGTP + H2O <=> Deoxyguanosine + Triphosphate (R01856, EC 3.1.5.1). Catalysed by dGTPase: ACIRUI_00200.
- Deoxyguanosine <=> Guanine. Deoxyguanosine + Orthophosphate <=> Guanine + 2-Deoxy-D-ribose 1-phosphate (R01969, EC 2.4.2.1). Catalysed by purine-nucleoside phosphorylase: ACIRUI_04550.
- GTP <=> dGTP. GTP + Formate <=> dGTP + CO2 + H2O (R11633, EC 1.1.98.6). Catalysed by ribonucleoside-triphosphate reductase (formate): nrdD (ACIRUI_00745).
- Dihydrofolate <=> Folate. Dihydrofolate + NAD+ <=> Folate + NADH + H+ (R02235, EC 1.5.1.3). Catalysed by dihydrofolate reductase: ACIRUI_05445.
- Folate <=> Tetrahydrofolate. Tetrahydrofolate + 2 NAD+ <=> Folate + 2 NADH + 2 H+ (R00937, EC 1.5.1.3). Catalysed by dihydrofolate reductase: ACIRUI_05445.
- Folinic acid <=> 5,10-Methenyltetrahydrofolate. ATP + Folinic acid + H+ <=> ADP + Orthophosphate + 5,10-Methenyltetrahydrofolate (R02301, EC 6.3.3.2). Catalysed by 5-formyltetrahydrofolate cyclo-ligase: ACIRUI_02955.
- Tetrahydrofolate <=> 10-Formyltetrahydrofolate. L-Methionyl-tRNA + 10-Formyltetrahydrofolate <=> Tetrahydrofolate + N-Formylmethionyl-tRNA (R03940, EC 2.1.2.9). Catalysed by methionyl-tRNA formyltransferase: fmt (ACIRUI_00300).
- Tetrahydrofolate <=> 5,10-Methenyltetrahydrofolate. 5'-Phosphoribosylglycinamide + 5,10-Methenyltetrahydrofolate + H2O <=> 5'-Phosphoribosyl-N-formylglycinamide + Tetrahydrofolate (R04326, EC 2.1.2.2). Catalysed by phosphoribosylglycinamide formyltransferase 1: purN.
- Folate <=> Tetrahydrofolate. Tetrahydrofolate + 2 NADP+ <=> Folate + 2 NADPH + 2 H+ (R00940, EC 1.5.1.3). Catalysed by dihydrofolate reductase: ACIRUI_05445.
- Dihydrofolate <=> Folate. Dihydrofolate + NADP+ <=> Folate + NADPH + H+ (R02236, EC 1.5.1.3). Catalysed by dihydrofolate reductase: ACIRUI_05445.
- L-Methionine <=> Methanethiol. O-Acetyl-L-homoserine + Methanethiol <=> L-Methionine + Acetate (R00651, EC 2.5.1.49). Catalysed by O-acetylhomoserine (thiol)-lyase: ACIRUI_06265, ACIRUI_08460.
- Thiosulfate <=> Sulfite. Thiosulfate + Cyanide ion <=> Sulfite + Thiocyanate (R01931, EC 2.8.1.1). Catalysed by thiosulfate sulfurtransferase: ACIRUI_15480.
- Adenosine <=> Adenine. Adenosine + Orthophosphate <=> Adenine + alpha-D-Ribose 1-phosphate (R01561, EC 2.4.2.1). Catalysed by purine-nucleoside phosphorylase: ACIRUI_04550; purine-nucleoside/S-methyl-5'-thioadenosine phosphorylase / adenosine deaminase: pgeF.
- AMP <=> Adenine. AMP + Diphosphate <=> Adenine + 5-Phospho-alpha-D-ribose 1-diphosphate (R00190, EC 2.4.2.7). Catalysed by adenine phosphoribosyltransferase: ACIRUI_16265.
- dATP <=> dADP. dATP + Pyruvate <=> dADP + Phosphoenolpyruvate (R01138, EC 2.7.1.40). Catalysed by pyruvate kinase: pyk.
- dADP <=> dAMP. ATP + dAMP <=> ADP + dADP (R01547, EC 2.7.4.3). Catalysed by adenylate kinase: ACIRUI_14760.
- Deoxyadenosine <=> Deoxyinosine. Deoxyadenosine + H2O <=> Deoxyinosine + Ammonia (R02556, EC 3.5.4.4). Catalysed by adenosine deaminase: add.
- Deoxyadenosine <=> Adenine. Deoxyadenosine + Orthophosphate <=> Adenine + 2-Deoxy-D-ribose 1-phosphate (R02557, EC 2.4.2.1). Catalysed by purine-nucleoside phosphorylase: ACIRUI_04550.
- ATP <=> dATP. ATP + Formate <=> dATP + CO2 + H2O (R11634, EC 1.1.98.6). Catalysed by ribonucleoside-triphosphate reductase (formate): nrdD.
- Sulfite <=> Hydrogen sulfide. Sulfite + 3 NADH + 3 H+ <=> Hydrogen sulfide + 3 NAD+ + 3 H2O (R10146). Catalysed by anaerobic sulfite reductase subunit C: ACIRUI_08455.
- Cob(I)yrinate a,c diamide <=> Adenosyl cobyrinate a,c diamide. Cob(I)yrinate a,c diamide + ATP <=> Adenosyl cobyrinate a,c diamide + Triphosphate (R05220, EC 2.5.1.17). Catalysed by cob(I)alamin adenosyltransferase: ACIRUI_16405.
- 1-(5'-Phosphoribosyl)-5-amino-4-imidazolecarboxamide <=> 5-Amino-4-imidazolecarboxyamide. 1-(5'-Phosphoribosyl)-5-amino-4-imidazolecarboxamide + Diphosphate <=> 5-Amino-4-imidazolecarboxyamide + 5-Phospho-alpha-D-ribose 1-diphosphate (R04378, EC 2.4.2.7). Catalysed by adenine phosphoribosyltransferase: ACIRUI_16265.
- Hypoxanthine <=> Deoxyinosine. Deoxyinosine + Orthophosphate <=> Hypoxanthine + 2-Deoxy-D-ribose 1-phosphate (R02748, EC 2.4.2.1). Catalysed by purine-nucleoside phosphorylase: ACIRUI_04550.
- IMP <=> Hypoxanthine. IMP + Diphosphate <=> Hypoxanthine + 5-Phospho-alpha-D-ribose 1-diphosphate (R01132, EC 2.4.2.8). Catalysed by hypoxanthine phosphoribosyltransferase: hpt.
- Dimethylallyl diphosphate <=> tRNA containing 6-isopentenyladenosine. Dimethylallyl diphosphate + tRNA adenine <=> Diphosphate + tRNA containing 6-isopentenyladenosine (R01122, EC 2.5.1.75). Catalysed by tRNA dimethylallyltransferase: miaA (ACIRUI_03360).
- 2-Oxobutanoate <=> Propanoyl-CoA. 2-Oxobutanoate + CoA <=> Propanoyl-CoA + Formate (R06987, EC 2.3.1.54). Catalysed by formate C-acetyltransferase: pflB.
- D-Fructose <=> D-Fructose 6-phosphate. ATP + D-Fructose <=> ADP + D-Fructose 6-phosphate (R00760, EC 2.7.1.4). Catalysed by fructokinase: ACIRUI_06735, ACIRUI_11985.
- D-Fructose 1-phosphate <=> Glycerone phosphate. D-Fructose 1-phosphate <=> Glycerone phosphate + D-Glyceraldehyde (R02568, EC 4.1.2.13). Catalysed by fructose-bisphosphate aldolase, class II: fba.
- D-Fructose 1-phosphate <=> D-Fructose 1,6-bisphosphate. ATP + D-Fructose 1-phosphate <=> ADP + D-Fructose 1,6-bisphosphate (R13203, EC 2.7.1.56). Catalysed by 1-phosphofructokinase: pfkB (ACIRUI_10530).
- D-Fructose <=> D-Fructose 1-phosphate. Protein N(pi)-phospho-L-histidine + D-Fructose <=> Protein histidine + D-Fructose 1-phosphate (R03232, EC 2.7.1.202). Catalysed by fructose PTS system EIIBC or EIIC component: ACIRUI_10525.
- alpha-D-Glucose <=> beta-D-Glucose (R01602, EC 5.1.3.3). Catalysed by aldose 1-epimerase: ACIRUI_09515.
- beta-D-Glucose <=> beta-D-Glucose 6-phosphate. ATP + beta-D-Glucose <=> ADP + beta-D-Glucose 6-phosphate (R01600, EC 2.7.1.2). Catalysed by glucokinase: ACIRUI_09435, ACIRUI_13925.
- alpha-D-Glucose <=> Dextrin. Dextrin + H2O <=> D-Glucose + Dextrin (R01791, EC 3.2.1.10). Catalysed by oligo-1,6-glucosidase: ACIRUI_07925.
- CTP <=> CMP. CTP + H2O <=> CMP + Diphosphate (R00515, EC 3.6.1.-). Catalysed by nucleoside triphosphate pyrophosphatase: ACIRUI_05350.
- Cytidine <=> Uridine. Cytidine + H2O <=> Uridine + Ammonia (R01878, EC 3.5.4.5). Catalysed by cytidine deaminase: ACIRUI_04980.
- CMP <=> Cytidine. ATP + Cytidine <=> ADP + CMP (R00513, EC 2.7.1.48). Catalysed by uridine kinase: ACIRUI_00220.
- CMP <=> Cytidine. UTP + Cytidine <=> UDP + CMP (R00516). Catalysed by uridine kinase: ACIRUI_00220.
- CMP <=> Cytidine. GTP + Cytidine <=> GDP + CMP (R00517, EC 2.7.1.48). Catalysed by uridine kinase: ACIRUI_00220.
- CMP <=> Cytidine. dATP + Cytidine <=> dADP + CMP (R01548). Catalysed by uridine kinase: ACIRUI_00220.
- CMP <=> Cytidine. dGTP + Cytidine <=> dGDP + CMP (R02091). Catalysed by uridine kinase: ACIRUI_00220.
- CMP <=> Cytidine. dCTP + Cytidine <=> dCDP + CMP (R02371). Catalysed by uridine kinase: ACIRUI_00220.
- CMP <=> Cytidine. dUTP + Cytidine <=> dUDP + CMP (R02372). Catalysed by uridine kinase: ACIRUI_00220.
- CDP <=> CMP. ATP + CMP <=> ADP + CDP (R00512, EC 2.7.4.25). Catalysed by CMP/dCMP kinase: cmk (ACIRUI_02885).
- dUMP <=> dCMP. dCMP + H2O <=> dUMP + Ammonia (R01663, EC 3.5.4.12). Catalysed by dCMP deaminase: ACIRUI_14080.
- dUTP <=> UTP. UTP + Formate <=> dUTP + CO2 + H2O (R11635, EC 1.1.98.6). Catalysed by ribonucleoside-triphosphate reductase (formate): nrdD.
- CTP <=> dCTP. CTP + Formate <=> dCTP + CO2 + H2O (R11636, EC 1.1.98.6). Catalysed by ribonucleoside-triphosphate reductase (formate): nrdD.
- Glutaconyl-1-CoA <=> Crotonoyl-CoA. Glutaconyl-1-CoA <=> Crotonoyl-CoA + CO2 (R03028, EC 1.3.8.6, 7.2.4.5). Catalysed by carboxybiotin decarboxylase: ACIRUI_02865.
- L-Serine <=> 5,10-Methylenetetrahydromethanopterin. L-Serine + 5,6,7,8-Tetrahydromethanopterin <=> 5,10-Methylenetetrahydromethanopterin + Glycine + H2O (R09099, EC 2.1.2.1). Catalysed by glycine hydroxymethyltransferase: glyA.
- Chitobiose <=> N-Acetyl-alpha-D-glucosamine 1-phosphate. Chitobiose + Orthophosphate <=> N-Acetyl-D-glucosamine + N-Acetyl-alpha-D-glucosamine 1-phosphate (R09942, EC 2.4.1.280). Catalysed by N,N'-diacetylchitobiose phosphorylase: ACIRUI_16315.
- Hydroxyproline <=> L-1-Pyrroline-3-hydroxy-5-carboxylate. Hydroxyproline + NAD+ <=> L-1-Pyrroline-3-hydroxy-5-carboxylate + NADH + H+ (R03291, EC 1.5.1.2). Catalysed by pyrroline-5-carboxylate reductase: proC.
